A KEGG organism pathway
Organism: Thermoclostridium stercorarium subsp. stercorarium DSM 8532 (Prokaryotes > Bacteria > Clostridia > Thermoclostridium) (part 3 of 5)
Projected from a reference pathway through KEGG orthologs, so not all of it need apply to this organism.

Reaction sequence 35 (genes listed for only part of it):
4) 3-Dehydroshikimate <=> Shikimate. Reaction R02413. No gene is listed for this step.
5) Shikimate <=> Shikimate 3-phosphate. ATP + Shikimate <=> ADP + Shikimate 3-phosphate (R02412, EC 2.7.1.71). Catalysed by shikimate kinase: Clst_1256.
6) Shikimate 3-phosphate <=> 5-O-(1-Carboxyvinyl)-3-phosphoshikimate. Phosphoenolpyruvate + Shikimate 3-phosphate <=> Orthophosphate + 5-O-(1-Carboxyvinyl)-3-phosphoshikimate (R03460, EC 2.5.1.19). Catalysed by 3-phosphoshikimate 1-carboxyvinyltransferase: Clst_1252.
7) 5-O-(1-Carboxyvinyl)-3-phosphoshikimate <=> Chorismate. 5-O-(1-Carboxyvinyl)-3-phosphoshikimate <=> Chorismate + Orthophosphate (R01714, EC 4.2.3.5). Catalysed by chorismate synthase: Clst_1253.

Reaction sequence 36 (genes listed for only part of it):
1) Sulfur-carrier protein <=> Adenylyl-[sulfur-carrier protein]. Reaction R07459. No gene is listed for this step.
2) Adenylyl-[sulfur-carrier protein] <=> Thiocarboxy-[sulfur-carrier protein]. [Enzyme]-S-sulfanylcysteine + Adenylyl-[sulfur-carrier protein] + Reduced acceptor <=> AMP + Thiocarboxy-[sulfur-carrier protein] + [Enzyme]-cysteine + Acceptor (R07461, EC 2.8.1.4). Catalysed by tRNA uracil 4-sulfurtransferase: thiI (Clst_1293).
3) New starting compound: L-Tyrosine <=> Iminoglycine. L-Tyrosine + S-Adenosyl-L-methionine + Reduced acceptor <=> Iminoglycine + 4-Cresol + 5'-Deoxyadenosine + L-Methionine + Acceptor (R10246, EC 4.1.99.19). Catalysed by 2-iminoacetate synthase: hydG (Clst_0663).
4) 1-Deoxy-D-xylulose 5-phosphate + Iminoglycine + Thiocarboxy-[sulfur-carrier protein] <=> 2-[(2R,5Z)-2-Carboxy-4-methylthiazol-5(2H)-ylidene]ethyl phosphate. Reaction R10247. No gene is listed for this step.
5) 2-[(2R,5Z)-2-Carboxy-4-methylthiazol-5(2H)-ylidene]ethyl phosphate <=> 2-(2-Carboxy-4-methylthiazol-5-yl)ethyl phosphate. Reaction R09977. No gene is listed for this step.
6) New starting compound: Aminoimidazole ribotide <=> 4-Amino-2-methyl-5-(phosphooxymethyl)pyrimidine. Aminoimidazole ribotide + S-Adenosyl-L-methionine <=> 4-Amino-2-methyl-5-(phosphooxymethyl)pyrimidine + 5'-Deoxyadenosine + L-Methionine + Formate + CO (R03472, EC 4.1.99.17). Catalysed by phosphomethylpyrimidine synthase: Clst_2231.
7) 4-Amino-2-methyl-5-(phosphooxymethyl)pyrimidine <=> 4-Amino-5-hydroxymethyl-2-methylpyrimidine diphosphate. Reaction R04509 (Clst_1767, Clst_1768), as in step 3 of reaction sequence 21.
8) 4-Amino-5-hydroxymethyl-2-methylpyrimidine diphosphate + 2-(2-Carboxy-4-methylthiazol-5-yl)ethyl phosphate <=> Thiamin monophosphate. 4-Amino-5-hydroxymethyl-2-methylpyrimidine diphosphate + 2-(2-Carboxy-4-methylthiazol-5-yl)ethyl phosphate <=> Thiamin monophosphate + Diphosphate + CO2 (R10712, EC 2.5.1.3). Catalysed by thiamine-phosphate pyrophosphorylase: Clst_1770.
9) Thiamin monophosphate <=> Thiamin diphosphate. Reaction R00617. No gene is listed for this step.

Reaction sequence 37 (genes listed for only part of it):
1) CO2 <=> CO. CO + H2O + 2 Oxidized ferredoxin <=> CO2 + 2 Reduced ferredoxin + 2 H+ (R07157, EC 1.2.7.4). Catalysed by anaerobic carbon-monoxide dehydrogenase catalytic subunit: Clst_1883.
2) From the substrate of step 1: CO2 <=> Formate. Reaction R00134 or R12754. No gene is listed for this step.
3) Formate + Tetrahydrofolate <=> 10-Formyltetrahydrofolate. Reaction R00943 (Clst_0105), as in step 4 of reaction sequence 13.
4) 10-Formyltetrahydrofolate <=> 5,10-Methenyltetrahydrofolate. Reaction R01655 (Clst_1414), as in step 3 of reaction sequence 13.
5) 5,10-Methenyltetrahydrofolate <=> 5,10-Methylenetetrahydrofolate. Reaction R01220 (Clst_1414), as in step 2 of reaction sequence 13.
6) 5,10-Methylenetetrahydrofolate <=> 5-Methyltetrahydrofolate. 5-Methyltetrahydrofolate + NAD+ <=> 5,10-Methylenetetrahydrofolate + NADH + H+ (R07168, EC 1.5.1.54). Catalysed by methylenetetrahydrofolate reductase (NADH): Clst_2370.
7) CO + 5-Methyltetrahydrofolate => Tetrahydrofolate + Acetyl-CoA. Reaction R02289 then R08433 or R10243. No gene is listed for this step.

Reaction sequence 38 (genes listed for only part of it):
1) Ammonia <=> L-Glutamine. ATP + L-Glutamate + Ammonia <=> ADP + Orthophosphate + L-Glutamine (R00253, EC 6.3.1.2). Catalysed by glutamine synthetase: Clst_1712, Clst_1717, Clst_1837, Clst_2192.
2) L-Glutamine <=> Carbamoyl phosphate. 2 ATP + L-Glutamine + HCO3- + H2O <=> 2 ADP + Orthophosphate + L-Glutamate + Carbamoyl phosphate (R00575, EC 6.3.5.5). Catalysed by carbamoyl-phosphate synthase large subunit: Clst_0789, Clst_2261; carbamoyl-phosphate synthase small subunit: Clst_0790.
3) Carbamoyl phosphate <=> L-Citrulline. Reaction R01398 (Clst_2174), as in step 1 of reaction sequence 23.
4) L-Citrulline <=> N-(L-Arginino)succinate. Reaction R01954 (Clst_1427), as in step 2 of reaction sequence 23.
5) N-(L-Arginino)succinate <=> L-Arginine. Reaction R01086 (Clst_1428), as in step 3 of reaction sequence 23.
6) L-Arginine <=> CO2 + Ammonia. Reaction R13308. No gene is listed for this step.

Reaction sequence 39 (genes listed for only part of it):
1) IMP <=> Xanthosine 5'-phosphate. IMP + NAD+ + H2O <=> Xanthosine 5'-phosphate + NADH + H+ (R01130, EC 1.1.1.205). Catalysed by IMP dehydrogenase: Clst_1097.
2) Xanthosine 5'-phosphate <=> GMP. ATP + Xanthosine 5'-phosphate + Ammonia <=> AMP + Diphosphate + GMP (R01230, EC 6.3.5.2). Catalysed by GMP synthase (glutamine-hydrolysing): Clst_1396. Alternatively: ATP + Xanthosine 5'-phosphate + L-Glutamine + H2O <=> AMP + Diphosphate + GMP + L-Glutamate (R01231, EC 6.3.5.2). Catalysed by GMP synthase (glutamine-hydrolysing): Clst_1396.
3) GMP <=> GDP. ATP + GMP <=> ADP + GDP (R00332, EC 2.7.4.8). Catalysed by guanylate kinase: Clst_1936.
4) GDP <=> GTP. Reaction R00330. No gene is listed for this step.

Reaction sequence 40 (genes listed for only part of it):
1) D-Galacturonate <=> D-Tagaturonate (R01983, EC 5.3.1.12). Catalysed by glucuronate isomerase: uxaC.
2) D-Tagaturonate <=> D-Altronate. Reaction R02555. No gene is listed for this step.
3) D-Altronate <=> 2-Dehydro-3-deoxy-D-gluconate. D-Altronate <=> 2-Dehydro-3-deoxy-D-gluconate + H2O (R01540, EC 4.2.1.7). Catalysed by altronate hydrolase: Clst_0813.
4) 2-Dehydro-3-deoxy-D-gluconate <=> 2-Dehydro-3-deoxy-6-phospho-D-gluconate. Reaction R01541 (gck1, gck2), as in step 4 of reaction sequence 10.
5) 2-Dehydro-3-deoxy-6-phospho-D-gluconate <=> Pyruvate + D-Glyceraldehyde 3-phosphate. Reaction R05605 (eda), as in step 5 of reaction sequence 10.

Reaction sequence 41 (genes listed for only part of it):
1) UDP <=> dUDP. dUDP + Thioredoxin disulfide + H2O <=> Thioredoxin + UDP (R02018, EC 1.17.4.1). Catalysed by ribonucleoside-diphosphate reductase alpha chain: Clst_2624.
2) dUDP <=> dUTP. Reaction R02331. No gene is listed for this step.
3) dUTP <=> dUMP. dUTP + H2O <=> dUMP + Diphosphate (R02100, EC 3.6.1.23). Catalysed by dUTP diphosphatase: Clst_2572.
4) dUMP <=> dTMP. dUMP + 5,10-Methylenetetrahydrofolate <=> Dihydrofolate + dTMP (R02101, EC 2.1.1.45). Catalysed by thymidylate synthase: Clst_2020.
5) dTMP <=> dTDP. ATP + dTMP <=> ADP + dTDP (R02094, EC 2.7.4.9). Catalysed by dTMP kinase: Clst_1192.
6) dTDP <=> dTTP. Reaction R02093. No gene is listed for this step.

Reaction sequence 42:
1) Chorismate <=> Prephenate (R01715, EC 5.4.99.5). Catalysed by chorismate mutase / prephenate dehydratase: Clst_1254.
2) Prephenate <=> 3-(4-Hydroxyphenyl)pyruvate. Prephenate + NAD+ <=> 3-(4-Hydroxyphenyl)pyruvate + CO2 + NADH + H+ (R01728, EC 1.3.1.12). Catalysed by prephenate dehydrogenase: Clst_2222.
3) 3-(4-Hydroxyphenyl)pyruvate <=> L-Tyrosine. L-Tyrosine + 2-Oxoglutarate <=> 3-(4-Hydroxyphenyl)pyruvate + L-Glutamate (R00734, EC 2.6.1.9). Catalysed by histidinol-phosphate aminotransferase: Clst_0260, Clst_2376.

Reaction sequence 43:
1) Dimethylallyl diphosphate + Isopentenyl diphosphate <=> Geranyl diphosphate. Dimethylallyl diphosphate + Isopentenyl diphosphate <=> Diphosphate + Geranyl diphosphate (R01658, EC 2.5.1.1). Catalysed by geranylgeranyl diphosphate synthase, type II: Clst_2153.
2) Geranyl diphosphate + Isopentenyl diphosphate <=> trans,trans-Farnesyl diphosphate. Geranyl diphosphate + Isopentenyl diphosphate <=> Diphosphate + trans,trans-Farnesyl diphosphate (R02003, EC 2.5.1.10). Catalysed by geranylgeranyl diphosphate synthase, type II: Clst_2153.
3) trans,trans-Farnesyl diphosphate + Isopentenyl diphosphate <=> Geranylgeranyl diphosphate. trans,trans-Farnesyl diphosphate + Isopentenyl diphosphate <=> Diphosphate + Geranylgeranyl diphosphate (R02061, EC 2.5.1.29). Catalysed by geranylgeranyl diphosphate synthase, type II: Clst_2153.

Reaction sequence 44 (genes listed for only part of it):
1) IMP <=> N6-(1,2-Dicarboxyethyl)-AMP. GTP + IMP + L-Aspartate <=> GDP + Orthophosphate + N6-(1,2-Dicarboxyethyl)-AMP (R01135, EC 6.3.4.4). Catalysed by adenylosuccinate synthase: Clst_1718.
2) N6-(1,2-Dicarboxyethyl)-AMP <=> AMP. N6-(1,2-Dicarboxyethyl)-AMP <=> Fumarate + AMP (R01083, EC 4.3.2.2). Catalysed by adenylosuccinate lyase: Clst_1260.
3) AMP <=> ADP. ATP + AMP <=> 2 ADP (R00127, EC 2.7.4.3). Catalysed by adenylate kinase: Clst_2511.
4) ADP <=> ATP. Reaction R00331. No gene is listed for this step.

Reaction sequence 45 (genes listed for only part of it):
1) UMP <=> UDP. ATP + UMP <=> ADP + UDP (R00158, EC 2.7.4.22). Catalysed by uridylate kinase: Clst_1322.
2) UDP <=> UTP. Reaction R00156. No gene is listed for this step.
3) UTP <=> CTP. ATP + UTP + Ammonia <=> ADP + Orthophosphate + CTP (R00571, EC 6.3.4.2). Catalysed by CTP synthase: Clst_1710. Alternatively: ATP + UTP + L-Glutamine + H2O <=> ADP + Orthophosphate + CTP + L-Glutamate (R00573, EC 6.3.4.2). Catalysed by CTP synthase: Clst_1710.
4) CTP <=> CDP. Reaction R00570. No gene is listed for this step.

Reaction sequence 46 (genes listed for only part of it):
1) Pantothenate <=> D-4'-Phosphopantothenate. ATP + Pantothenate <=> ADP + D-4'-Phosphopantothenate (R03018, EC 2.7.1.33). Catalysed by type III pantothenate kinase: Clst_2560; type II pantothenate kinase: Clst_1114.
2) D-4'-Phosphopantothenate <=> (R)-4'-Phosphopantothenoyl-L-cysteine. Reaction R04230 or R04231. No gene is listed for this step.
3) (R)-4'-Phosphopantothenoyl-L-cysteine <=> Pantetheine 4'-phosphate. Reaction R03269. No gene is listed for this step.
4) Pantetheine 4'-phosphate <=> Dephospho-CoA. ATP + Pantetheine 4'-phosphate <=> Diphosphate + Dephospho-CoA (R03035, EC 2.7.7.3). Catalysed by pantetheine-phosphate adenylyltransferase: Clst_0749.
5) Dephospho-CoA <=> CoA. ATP + Dephospho-CoA <=> ADP + CoA (R00130, EC 2.7.1.24). Catalysed by dephospho-CoA kinase: Clst_0925.

Reaction sequence 47 (genes listed for only part of it):
1) Pimeloyl-[acyl-carrier protein] <=> 8-Amino-7-oxononanoate. Pimeloyl-[acyl-carrier protein] + L-Alanine <=> 8-Amino-7-oxononanoate + Acyl-carrier protein + CO2 (R10124, EC 2.3.1.47). Catalysed by 8-amino-7-oxononanoate synthase: Clst_2256.
2) New starting compound: Pimeloyl-CoA <=> 8-Amino-7-oxononanoate. Pimeloyl-CoA + L-Alanine <=> 8-Amino-7-oxononanoate + CoA + CO2 (R03210, EC 2.3.1.47). Catalysed by 8-amino-7-oxononanoate synthase: Clst_2256.
3) 8-Amino-7-oxononanoate <=> 7,8-Diaminononanoate. Reaction R03231. No gene is listed for this step.
4) 7,8-Diaminononanoate <=> Dethiobiotin. Reaction R03182. No gene is listed for this step.
5) Dethiobiotin <=> Biotin. Dethiobiotin + Sulfur donor + 2 S-Adenosyl-L-methionine + 2 e- + 2 H+ <=> Biotin + 2 L-Methionine + 2 5'-Deoxyadenosine (R01078, EC 2.8.1.6). Catalysed by biotin synthase: hydE (Clst_0662).

Reaction sequence 48 (genes listed for only part of it):
1) Acetyl-CoA <=> Malonyl-CoA. Reaction R00742. No gene is listed for this step.
2) Malonyl-CoA <=> Malonyl-[acyl-carrier protein]. Malonyl-CoA + Acyl-carrier protein <=> CoA + Malonyl-[acyl-carrier protein] (R01626, EC 2.3.1.39). Catalysed by [acyl-carrier-protein] S-malonyltransferase: Clst_1108.
3) From the substrate of step 1: Acetyl-CoA <=> Acetyl-[acyl-carrier protein]. Reaction R01624. No gene is listed for this step.
4) Acetyl-[acyl-carrier protein] + Malonyl-[acyl-carrier protein] <=> Acetoacetyl-[acp]. Reaction R04355 (Clst_1111), as in step 1 of reaction sequence 1.
  Alternative to steps 3-4: Acetyl-CoA + Malonyl-[acyl-carrier protein] <=> Acetoacetyl-[acp]. Acetyl-CoA + Malonyl-[acyl-carrier protein] <=> Acetoacetyl-[acp] + CoA + CO2 (R10707, EC 2.3.1.180). Catalysed by 3-oxoacyl-[acyl-carrier-protein] synthase III: Clst_1107.

Reaction sequence 49 (genes listed for only part of it):
1) D-Fructose 6-phosphate <=> D-Mannose 6-phosphate. D-Mannose 6-phosphate <=> D-Fructose 6-phosphate (R00772, EC 5.3.1.8). Catalysed by mannose-6-phosphate isomerase: Clst_1161.
2) D-Mannose 6-phosphate <=> D-Mannose 1-phosphate. Reaction R01818. No gene is listed for this step.
3) D-Mannose 1-phosphate <=> GDP-mannose. GTP + D-Mannose 1-phosphate <=> Diphosphate + GDP-mannose (R00885, EC 2.7.7.13). Catalysed by mannose-1-phosphate guanylyltransferase: Clst_0065; mannose-1-phosphate guanylyltransferase: Clst_1523.
4) GDP-mannose <=> GDP-4-dehydro-6-deoxy-D-mannose. Reaction R00888 (Clst_1512), as in step 1 of reaction sequence 26.
5) GDP-4-dehydro-6-deoxy-D-mannose <=> GDP-4-amino-4,6-dideoxy-alpha-D-mannose. Reaction R10460. No gene is listed for this step.

Reaction sequence 50 (genes listed for only part of it):
1) 3-Phospho-D-glycerate <=> 3-Phosphonooxypyruvate. 3-Phospho-D-glycerate + NAD+ <=> 3-Phosphonooxypyruvate + NADH + H+ (R01513, EC 1.1.1.95). Catalysed by D-3-phosphoglycerate dehydrogenase / 2-oxoglutarate reductase: Clst_1102.
2) 3-Phosphonooxypyruvate <=> O-Phospho-L-serine. O-Phospho-L-serine + 2-Oxoglutarate <=> 3-Phosphonooxypyruvate + L-Glutamate (R04173, EC 2.6.1.52). Catalysed by phosphoserine aminotransferase: Clst_0483.
3) O-Phospho-L-serine <=> L-Serine. Reaction R00582. No gene is listed for this step.

Reaction sequence 51 (genes listed for only part of it):
1) L-Methionine <=> S-Adenosyl-L-methionine. Orthophosphate + Diphosphate + S-Adenosyl-L-methionine <=> ATP + L-Methionine + H2O (R00177, EC 2.5.1.6). Catalysed by S-adenosylmethionine synthetase: Clst_2237, Clst_2481.
2) S-Adenosyl-L-methionine <=> S-Adenosyl-L-homocysteine. Reaction R04858. No gene is listed for this step.
3) S-Adenosyl-L-homocysteine <=> L-Homocysteine. S-Adenosyl-L-homocysteine + H2O <=> Adenosine + L-Homocysteine (R00192, EC 3.13.2.1). Catalysed by adenosylhomocysteinase: Clst_2103.
4) L-Serine + L-Homocysteine <=> L-Cystathionine. Reaction R01290. No gene is listed for this step.

Reaction sequence 52 (genes listed for only part of it):
1) Palmitoyl-CoA + L-Serine <=> 3-Dehydrosphinganine. Palmitoyl-CoA + L-Serine <=> 3-Dehydrosphinganine + CoA + CO2 (R01281, EC 2.3.1.50). Catalysed by serine palmitoyltransferase: Clst_2256.
2) 3-Dehydrosphinganine <=> Sphinganine. Sphinganine + NADP+ <=> 3-Dehydrosphinganine + NADPH + H+ (R02978, EC 1.1.1.102). Catalysed by 3-dehydrosphinganine reductase: Clst_2257.
3) Sphinganine <=> Dihydroceramide. Reaction R06517. No gene is listed for this step.
4) Dihydroceramide <=> N-Acylsphingosine. Reaction R06519. No gene is listed for this step.

Reaction sequence 53:
1) Starch <=> D-Glucose 1-phosphate. Starch + Orthophosphate <=> Amylose + D-Glucose 1-phosphate (R02111, EC 2.4.1.1). Catalysed by glycogen phosphorylase: Clst_0890, Clst_0938; pullulanase: Clst_1783.
2) D-Glucose 1-phosphate <=> D-Glucose 6-phosphate (R08639, EC 5.4.2.2). Catalysed by phosphoglucomutase: Clst_1411.

Reaction sequence 54 (genes listed for only part of it):
1) UDP-N-acetyl-alpha-D-glucosamine <=> UDP-N-acetyl-2-amino-2-deoxy-D-glucuronate. UDP-N-acetyl-alpha-D-glucosamine + 2 NAD+ + H2O <=> UDP-N-acetyl-2-amino-2-deoxy-D-glucuronate + 2 NADH + 2 H+ (R00421, EC 1.1.1.136). Catalysed by UDP-N-acetyl-D-glucosamine/UDP-N-acetyl-D-galactosamine dehydrogenase: Clst_0159.
2) UDP-N-acetyl-2-amino-2-deoxy-D-glucuronate <=> UDP-N-acetyl-D-galactosaminuronic acid. Reaction R08706. No gene is listed for this step.
3) From the substrate of step 1: UDP-N-acetyl-alpha-D-glucosamine <=> UDP-N-acetyl-D-galactosamine. Reaction R00418. No gene is listed for this step.
4) UDP-N-acetyl-D-galactosamine <=> UDP-N-acetyl-D-galactosaminuronic acid. UDP-N-acetyl-D-galactosamine + 2 NAD+ + H2O <=> UDP-N-acetyl-D-galactosaminuronic acid + 2 NADH + 2 H+ (R06894, EC 1.1.1.-). Catalysed by UDP-N-acetyl-D-glucosamine/UDP-N-acetyl-D-galactosamine dehydrogenase: Clst_0159.

Further reactions:
  Acetaldehyde <=> Acetyl-CoA. Acetaldehyde + CoA + NAD+ <=> Acetyl-CoA + NADH + H+ (R00228, EC 1.2.1.10). Catalysed by acetaldehyde dehydrogenase / alcohol dehydrogenase: adhE (Clst_1812).
  Pyruvate <=> Phosphoenolpyruvate. ATP + Pyruvate + Orthophosphate <=> AMP + Phosphoenolpyruvate + Diphosphate (R00206, EC 2.7.9.1). Catalysed by pyruvate, orthophosphate dikinase: ppdK (Clst_1933).
  2-Oxoglutarate <=> L-Glutamate. L-Glutamate + NADP+ + H2O <=> 2-Oxoglutarate + Ammonia + NADPH + H+ (R00248, EC 1.4.1.13). Catalysed by glutamate synthase (NADPH) small chain: nfnA (Clst_0501).
  D-Erythrose 4-phosphate + Glycerone phosphate <=> Sedoheptulose 1,7-bisphosphate. Sedoheptulose 1,7-bisphosphate <=> Glycerone phosphate + D-Erythrose 4-phosphate (R01829, EC 4.1.2.13). Catalysed by fructose-bisphosphate aldolase, class II: fba.
  5'-Methylthioadenosine <=> S-Methyl-5-thio-D-ribose 1-phosphate. 5'-Methylthioadenosine + Orthophosphate <=> Adenine + S-Methyl-5-thio-D-ribose 1-phosphate (R01402, EC 2.4.2.28). Catalysed by purine-nucleoside/S-methyl-5'-thioadenosine phosphorylase / adenosine deaminase: Clst_1996.
  S-Methyl-5-thio-D-ribose 1-phosphate <=> S-Methyl-5-thio-D-ribulose 1-phosphate (R04420, EC 5.3.1.23). Catalysed by methylthioribose-1-phosphate isomerase: Clst_1663.
  Hydroxypyruvate <=> D-Glycerate. D-Glycerate + NAD+ <=> Hydroxypyruvate + NADH + H+ (R01388, EC 1.1.1.29). Catalysed by glycerate dehydrogenase: Clst_0307.
  D-Glycerate <=> 2-Phospho-D-glycerate. D-Glycerate + ATP <=> 2-Phospho-D-glycerate + ADP (R08572, EC 2.7.1.165). Catalysed by glycerate 2-kinase: Clst_0268.
  L-Glutamate <=> L-Glutamyl-tRNA(Glu). tRNA(Glu) + L-Glutamate + ATP <=> L-Glutamyl-tRNA(Glu) + Diphosphate + AMP (R05578, EC 6.1.1.17). Catalysed by glutamyl-tRNA synthetase: Clst_2072.
  2-Phosphoglycolate <=> Glycolate. 2-Phosphoglycolate + H2O <=> Glycolate + Orthophosphate (R01334, EC 3.1.3.18). Catalysed by phosphoglycolate phosphatase: Clst_1831, Clst_2002.
  Uridine <=> alpha-D-Ribose 1-phosphate. Uridine + Orthophosphate <=> Uracil + alpha-D-Ribose 1-phosphate (R01876, EC 2.4.2.2). Catalysed by pyrimidine-nucleoside phosphorylase: Clst_2269.
  Guanosine <=> alpha-D-Ribose 1-phosphate. Guanosine + Orthophosphate <=> Guanine + alpha-D-Ribose 1-phosphate (R02147, EC 2.4.2.1). Catalysed by purine-nucleoside phosphorylase: Clst_2106; purine-nucleoside/S-methyl-5'-thioadenosine phosphorylase / adenosine deaminase: Clst_1996.
  D-Ribulose 1-phosphate <=> Glycerone phosphate. D-Ribulose 1-phosphate <=> Glycerone phosphate + Glycolaldehyde (R12696, EC 4.1.2.17). Catalysed by L-fuculose-phosphate aldolase: Clst_2209.
  Riboflavin <=> FMN. ATP + Riboflavin <=> ADP + FMN (R00549, EC 2.7.1.26). Catalysed by riboflavin kinase / FMN adenylyltransferase: Clst_1044.
  FMN <=> FAD. ATP + FMN <=> Diphosphate + FAD (R00161, EC 2.7.7.2). Catalysed by riboflavin kinase / FMN adenylyltransferase: Clst_1044.
  1,4-Dihydroxy-2-naphthoate + all-trans-Polyprenyl diphosphate <=> Demethylmenaquinol. all-trans-Polyprenyl diphosphate + 1,4-Dihydroxy-2-naphthoate <=> Demethylmenaquinol + Diphosphate + CO2 (R10757, EC 2.5.1.74). Catalysed by 1,4-dihydroxy-2-naphthoate polyprenyltransferase: Clst_0234.
  beta-D-Glucuronoside <=> D-Glucuronate. H2O + beta-D-Glucuronoside <=> D-Glucuronate + Alcohol (R01478, EC 3.2.1.31). Catalysed by beta-glucuronidase: Clst_1342.
  D-Glucuronate <=> L-Gulonate. L-Gulonate + NADP+ <=> D-Glucuronate + NADPH + H+ (R01481, EC 1.1.1.2). Catalysed by alcohol dehydrogenase (NADP+): Clst_0095.
  D-Xylulose <=> D-Xylulose 5-phosphate. ATP + D-Xylulose <=> ADP + D-Xylulose 5-phosphate (R01639, EC 2.7.1.17). Catalysed by xylulokinase: xyk (Clst_0875).
  N-Succinyl-2-L-amino-6-oxoheptanedioate <=> N-Succinyl-LL-2,6-diaminoheptanedioate. N-Succinyl-LL-2,6-diaminoheptanedioate + 2-Oxoglutarate <=> N-Succinyl-2-L-amino-6-oxoheptanedioate + L-Glutamate (R04475, EC 2.6.1.17). Catalysed by acetylornithine/N-succinyldiaminopimelate aminotransferase: Clst_2355.
  Cob(II)yrinate a,c diamide <=> Adenosyl cobyrinate a,c diamide. 2 ATP + 2 Cob(II)yrinate a,c diamide + [Reduced NADPH---hemoprotein reductase] <=> 2 Triphosphate + 2 Adenosyl cobyrinate a,c diamide + [Oxidized NADPH---hemoprotein reductase] (R12184, EC 2.5.1.17). Catalysed by cob(I)alamin adenosyltransferase: Clst_1431.
  (GlcA)2 (GlcNAc)1 (S)1 <=> (GlcA)1 (GlcNAc)1 (S)1. G13040 + H2O <=> G09660 + D-Glucuronate (R07818, EC 3.2.1.31). Catalysed by beta-glucuronidase: Clst_1342.
  Phenylacetic acid <=> Phenylacetyl-CoA. ATP + Phenylacetic acid + CoA <=> AMP + Diphosphate + Phenylacetyl-CoA (R02539, EC 6.2.1.30). Catalysed by phenylacetate-CoA ligase: Clst_0760.
  L-Formylkynurenine <=> L-Kynurenine. L-Formylkynurenine + H2O <=> Formate + L-Kynurenine (R01959, EC 3.5.1.9). Catalysed by arylformamidase: Clst_0888, Clst_1189.
  Oxaloacetate + Propanoyl-CoA <=> 2-Methylcitrate. 2-Methylcitrate + CoA <=> Propanoyl-CoA + Oxaloacetate + H2O (R00931, EC 2.3.3.5). Catalysed by 2-methylcitrate synthase: gltA1, gltA2.
  ADP <=> dADP. dADP + Thioredoxin disulfide + H2O <=> Thioredoxin + ADP (R02017, EC 1.17.4.1). Catalysed by ribonucleoside-diphosphate reductase alpha chain: Clst_2624.
  GDP <=> dGDP. dGDP + Thioredoxin disulfide + H2O <=> GDP + Thioredoxin (R02019, EC 1.17.4.1). Catalysed by ribonucleoside-diphosphate reductase alpha chain: Clst_2624.
  CDP <=> dCDP. dCDP + Thioredoxin disulfide + H2O <=> Thioredoxin + CDP (R02024, EC 1.17.4.1). Catalysed by ribonucleoside-diphosphate reductase alpha chain: Clst_2624.
  L-Leucine <=> 4-Methyl-2-oxopentanoate. L-Leucine + 2-Oxoglutarate <=> 4-Methyl-2-oxopentanoate + L-Glutamate (R01090, EC 2.6.1.42). Catalysed by branched-chain amino acid aminotransferase: Clst_1230.
  4-Methyl-2-oxopentanoate + Thiamin diphosphate <=> 3-Methyl-1-hydroxybutyl-ThPP + CO2 (R07601, EC 1.2.4.4). Catalysed by 2-oxoisovalerate dehydrogenase E1 component: pdhE (Clst_0830).
  3-Methyl-1-hydroxybutyl-ThPP + Enzyme N6-(lipoyl)lysine <=> [Dihydrolipoyllysine-residue (2-methylpropanoyl)transferase] S-(3-methylbutanoyl)dihydrolipoyllysine + Thiamin diphosphate (R07602, EC 1.2.4.4). Catalysed by 2-oxoisovalerate dehydrogenase E1 component: pdhE.
  Anthraniloyl-CoA <=> 2-Methylquinolin-4-ol. Anthraniloyl-CoA + 2 Malonyl-CoA <=> 2-Methylquinolin-4-ol + 3 CO2 + 3 CoA (R12049, EC 2.3.1.-). Catalysed by acyl carrier protein: Clst_1110.
  Indoleglycerol phosphate <=> Indole. Indoleglycerol phosphate <=> Indole + D-Glyceraldehyde 3-phosphate (R02340, EC 4.2.1.20). Catalysed by tryptophan synthase alpha chain: Clst_1926; tryptophan synthase beta chain: Clst_1927; tryptophan synthase beta chain: Clst_1965.
  Nitrogen <=> Ammonia. 16 ATP + Nitrogen + 8 Reduced ferredoxin + 8 H+ + 16 H2O <=> 16 Orthophosphate + 16 ADP + 8 Oxidized ferredoxin + 2 Ammonia + Hydrogen (R05185, EC 1.18.6.1). Catalysed by nitrogenase molybdenum-iron protein alpha chain: Clst_1895; nitrogenase iron protein NifH: Clst_1903; nitrogenase molybdenum-iron protein beta chain: Clst_1896.
  L-2-Amino-6-oxoheptanedioate <=> meso-2,6-Diaminoheptanedioate. meso-2,6-Diaminoheptanedioate + NADP+ + H2O <=> L-2-Amino-6-oxoheptanedioate + Ammonia + NADPH + H+ (R02755, EC 1.4.1.16). Catalysed by diaminopimelate dehydrogenase: Clst_1878.
  2-Oxo-3-hydroxy-4-phosphobutanoate <=> O-Phospho-4-hydroxy-L-threonine. O-Phospho-4-hydroxy-L-threonine + 2-Oxoglutarate <=> 2-Oxo-3-hydroxy-4-phosphobutanoate + L-Glutamate (R05085, EC 2.6.1.52). Catalysed by phosphoserine aminotransferase: Clst_0483.
  Adenosine <=> Inosine. Adenosine + H2O <=> Inosine + Ammonia (R01560, EC 3.5.4.4). Catalysed by purine-nucleoside/S-methyl-5'-thioadenosine phosphorylase / adenosine deaminase: Clst_1996.
  Inosine <=> Hypoxanthine. Inosine + Orthophosphate <=> Hypoxanthine + alpha-D-Ribose 1-phosphate (R01863, EC 2.4.2.1). Catalysed by purine-nucleoside phosphorylase: Clst_2106; purine-nucleoside/S-methyl-5'-thioadenosine phosphorylase / adenosine deaminase: Clst_1996.
  Thiamin monophosphate <=> Thiamine. Thiamin monophosphate + H2O <=> Thiamine + Orthophosphate (R02135, EC 3.1.3.1, 3.1.3.100). Catalysed by alkaline phosphatase: Clst_1886; ribosome biogenesis GTPase / thiamine phosphate phosphatase: Clst_1971.
  Thiamine <=> Thiamin diphosphate. ATP + Thiamine <=> AMP + Thiamin diphosphate (R00619, EC 2.7.6.2). Catalysed by thiamine pyrophosphokinase: Clst_1969.
  2-trans,6-trans-Farnesal <=> Farnesoic acid. 2-trans,6-trans-Farnesal + NAD+ + H2O <=> Farnesoic acid + NADH + H+ (R08146, EC 1.2.1.3). Catalysed by aldehyde dehydrogenase (NAD+): ald (Clst_2077).
  Carbamoyl phosphate <=> N-Carbamoyl-L-aspartate. Carbamoyl phosphate + L-Aspartate <=> Orthophosphate + N-Carbamoyl-L-aspartate (R01397, EC 2.1.3.2). Catalysed by aspartate carbamoyltransferase catalytic subunit: Clst_2007.
  N-Carbamoyl-L-aspartate <=> (S)-Dihydroorotate. (S)-Dihydroorotate + H2O <=> N-Carbamoyl-L-aspartate (R01993, EC 3.5.2.3). Catalysed by dihydroorotase: Clst_2006.
  (S)-Dihydroorotate <=> Orotate. (S)-Dihydroorotate + NAD+ <=> Orotate + H+ + NADH (R01869, EC 1.3.1.14). Catalysed by dihydroorotate dehydrogenase electron transfer subunit: Clst_0609; dihydroorotate dehydrogenase (NAD+) catalytic subunit: Clst_0610.
  Orotidine 5'-phosphate <=> UMP. Orotidine 5'-phosphate <=> UMP + CO2 (R00965, EC 4.1.1.23). Catalysed by orotidine-5'-phosphate decarboxylase: Clst_2005.
  O-Phospho-L-homoserine <=> L-Threonine. O-Phospho-L-homoserine + H2O <=> L-Threonine + Orthophosphate (R01466, EC 4.2.3.1). Catalysed by threonine synthase: Clst_1367.
  L-Ribulose 5-phosphate <=> D-Xylulose 5-phosphate (R05850, EC 5.1.3.4). Catalysed by L-ribulose-5-phosphate 4-epimerase: sgbE (Clst_1558).
  3-Aminopropanal <=> beta-Alanine. 3-Aminopropanal + NAD+ + H2O <=> beta-Alanine + NADH + H+ (R00904, EC 1.2.1.3). Catalysed by aldehyde dehydrogenase (NAD+): ald.
  Decaprenol phosphate + UDP-N-acetyl-D-glucosamine <=> GlcNAc-pyrophosphoryldecaprenol. UDP-N-acetyl-D-glucosamine + Decaprenol phosphate <=> UMP + GlcNAc-pyrophosphoryldecaprenol (R12075, EC 2.7.8.35). Catalysed by UDP-GlcNAc:undecaprenyl-phosphate/decaprenyl-phosphate GlcNAc-1-phosphate transferase: Clst_2450.
  N4-Acetylaminobutanal <=> 4-Acetamidobutanoate. N4-Acetylaminobutanal + NAD+ + H2O <=> 4-Acetamidobutanoate + NADH + H+ (R05050, EC 1.2.1.3). Catalysed by aldehyde dehydrogenase (NAD+): ald.
  Sulfate <=> Adenylyl sulfate. ATP + Sulfate <=> Diphosphate + Adenylyl sulfate (R00529, EC 2.7.7.4). Catalysed by bifunctional enzyme CysN/CysC: Clst_0174; sulfate adenylyltransferase subunit 2: Clst_0173.
  Adenylyl sulfate <=> 3'-Phosphoadenylyl sulfate. ATP + Adenylyl sulfate <=> ADP + 3'-Phosphoadenylyl sulfate (R00509, EC 2.7.1.25). Catalysed by adenylylsulfate kinase: Clst_0239; bifunctional enzyme CysN/CysC: Clst_0174.
  1-Acyl-sn-glycerol 3-phosphate <=> Phosphatidate. Phosphatidate + CoA <=> 1-Acyl-sn-glycerol 3-phosphate + Acyl-CoA (R02241, EC 2.3.1.51). Catalysed by 1-acyl-sn-glycerol-3-phosphate acyltransferase: Clst_1458.
  2,5-Dioxopentanoate <=> 2-Oxoglutarate. 2,5-Dioxopentanoate + NADP+ + H2O <=> 2-Oxoglutarate + NADPH + H+ (R00264, EC 1.2.1.3). Catalysed by aldehyde dehydrogenase (NAD+): ald.
  (S)-1-Pyrroline-5-carboxylate <=> L-Proline. L-Proline + NAD+ <=> (S)-1-Pyrroline-5-carboxylate + NADH + H+ (R01248, EC 1.5.1.2). Catalysed by pyrroline-5-carboxylate reductase: Clst_1423.
  Prephenate <=> Phenylpyruvate. Prephenate <=> Phenylpyruvate + H2O + CO2 (R01373, EC 4.2.1.51). Catalysed by chorismate mutase / prephenate dehydratase: Clst_1254.
  Phenylpyruvate <=> L-Phenylalanine. L-Phenylalanine + 2-Oxoglutarate <=> Phenylpyruvate + L-Glutamate (R00694, EC 2.6.1.9). Catalysed by histidinol-phosphate aminotransferase: Clst_0260, Clst_2376.
  alpha-D-Glucose 6-phosphate <=> D-Glucose 1-phosphate. D-Glucose 1-phosphate <=> alpha-D-Glucose 6-phosphate (R00959, EC 5.4.2.2). Catalysed by phosphoglucomutase: Clst_1411.
  Pectin <=> Pectate. Pectin + n H2O <=> n Methanol + Pectate (R02362, EC 3.1.1.11). Catalysed by pectinesterase: Clst_2537.
  Digalacturonate <=> D-Galacturonate. Digalacturonate + H2O <=> 2 D-Galacturonate (R07413, EC 3.2.1.67). Catalysed by galacturan 1,4-alpha-galacturonidase: Clst_0811.
  Phosphatidate <=> CDP-diacylglycerol. CTP + Phosphatidate <=> Diphosphate + CDP-diacylglycerol (R01799, EC 2.7.7.41). Catalysed by phosphatidate cytidylyltransferase: Clst_0076, Clst_1381.
  L-Arogenate <=> L-Phenylalanine. L-Arogenate <=> L-Phenylalanine + H2O + CO2 (R00691, EC 4.2.1.51). Catalysed by chorismate mutase / prephenate dehydratase: Clst_1254.
  UDP-glucuronate <=> UDP-D-xylose. UDP-glucuronate <=> UDP-D-xylose + CO2 (R01384, EC 4.1.1.35). Catalysed by UDP-glucuronate decarboxylase: Clst_0149, Clst_1519.
  UDP-N-acetyl-alpha-D-glucosamine <=> UDP-N-acetyl-D-mannosamine (R00420, EC 5.1.3.14). Catalysed by UDP-N-acetylglucosamine 2-epimerase (non-hydrolysing): Clst_2449.
  Hexadecanoic acid <=> Palmitoyl-CoA. ATP + Hexadecanoic acid + CoA <=> AMP + Palmitoyl-CoA + Diphosphate (R01280, EC 6.2.1.3). Catalysed by long-chain-fatty-acid---CoA ligase: Clst_0597, Clst_1023, Clst_1616.

This pathway is Metabolic pathways - Thermoclostridium stercorarium subsp. stercorarium DSM 8532.
KEGG pathway csd01100
